One subsystem of AGORA 1.03 Fusobacterium ulcerans ATCC 49185, a genome-scale metabolic model of Fusobacterium ulcerans ATCC 49185: 3 reactions and 2 genes.

1. Dimethylallyltranstransferase, EC 2.5.1.1
   Dimethylallyl diphosphate + Isopentenyl diphosphate -> Geranyl diphosphate + Diphosphate  (cytosol)
   Genes: 469617.3.peg.694

2. Geranyltranstransferase, EC 2.5.1.10
   Geranyl diphosphate + Isopentenyl diphosphate -> Farnesyl diphosphate + Diphosphate  (cytosol)
   Genes: 469617.3.peg.694

3. Farnesyltranstransferase, EC 2.5.1.29
   Farnesyl diphosphate + Isopentenyl diphosphate -> 2-trans,6-trans,10-trans-geranylgeranyl diphosphate(3-) + Diphosphate  (cytosol)
   Genes: 469617.3.peg.2967

Subsystem: Cholesterol metabolism